One subsystem of 568814.3 (emmamglass/PATHGENN), a genome-scale metabolic model of Streptococcus suis BM407: 3 reactions and 6 genes.
The model file names no subsystems; reactions are grouped by the subsystem or pathway that their identifiers have in BiGG, VMH, KEGG or MetaCyc, so a group may be only a fragment of its pathway.
Gene identifiers with a prefix, such as ssb:SSUBM407_0572, appear to be sequence matches in KEGG and can belong to other species.

reaction | equation | compartment | EC | gene rule | PMID
primary_alcohol:NAD+ oxidoreductase | 1-Alcohol + NAD <=> RCHO + NADH + H+ | cytosol | 1.1.1.1, 1.1.1.71 | ssb:SSUBM407_0572 or ssb:SSUBM407_0251 or lpl:lp_0082 or ssb:SSUBM407_0252 | -
Probable Enoyl-Coa Hydratase/Isomerase | Crotonyl-CoA + H2O <=> (S)-3-Hydroxybutyryl-CoA | cytosol | 4.2.1.-, 4.2.1.17, 4.2.1.55 | dex:HWD60_13890 | -
Acetyl-Coa C-Acyltransferase, Putative / 3-Ketoacyl-Coa Thiolase, Putative | 2 Acetyl-CoA <=> CoA + Acetoacetyl-CoA | cytosol | 2.3.1.9 | ssb:SSUBM407_1528 | -

Subsystem: Fatty Acid Degradation